A KEGG organism pathway
Organism: Alteromonas sp. RKMC-009 (Prokaryotes > Bacteria > other Gammaproteobacteria > Alteromonas)
Genes are placed on KEGG's reference pathway by orthology. The organism may not use every step.

## Reaction sequence 1
(1) D-Fructose 6-phosphate => D-Glucosamine 6-phosphate. L-Glutamine + D-Fructose 6-phosphate <=> L-Glutamate + D-Glucosamine 6-phosphate (R00768, EC 2.6.1.16). Catalysed by glutamine---fructose-6-phosphate transaminase (isomerizing): DS731_01610, glmS (DS731_20320).
(2) D-Glucosamine 6-phosphate <=> alpha-D-Glucosamine 1-phosphate. alpha-D-Glucosamine 1-phosphate <=> D-Glucosamine 6-phosphate (R02060, EC 5.4.2.10). Catalysed by phosphoglucosamine mutase: glmM (DS731_09785).
(3) alpha-D-Glucosamine 1-phosphate => N-Acetyl-alpha-D-glucosamine 1-phosphate. Acetyl-CoA + alpha-D-Glucosamine 1-phosphate <=> CoA + N-Acetyl-alpha-D-glucosamine 1-phosphate (R05332, EC 2.3.1.157). Catalysed by bifunctional UDP-N-acetylglucosamine pyrophosphorylase / glucosamine-1-phosphate N-acetyltransferase: glmU (DS731_20340).
(4) N-Acetyl-alpha-D-glucosamine 1-phosphate => UDP-N-acetyl-alpha-D-glucosamine. UTP + N-Acetyl-alpha-D-glucosamine 1-phosphate <=> Diphosphate + UDP-N-acetyl-alpha-D-glucosamine (R00416, EC 2.7.7.23). Catalysed by bifunctional UDP-N-acetylglucosamine pyrophosphorylase / glucosamine-1-phosphate N-acetyltransferase: glmU.
(5) UDP-N-acetyl-alpha-D-glucosamine => UDP-N-acetyl-3-(1-carboxyvinyl)-D-glucosamine. Phosphoenolpyruvate + UDP-N-acetyl-alpha-D-glucosamine <=> UDP-N-acetyl-3-(1-carboxyvinyl)-D-glucosamine + Orthophosphate (R00660, EC 2.5.1.7). Catalysed by UDP-N-acetylglucosamine 1-carboxyvinyltransferase: murA (DS731_04490).
(6) UDP-N-acetyl-3-(1-carboxyvinyl)-D-glucosamine => UDP-N-acetylmuramate. UDP-N-acetylmuramate + NAD+ <=> UDP-N-acetyl-3-(1-carboxyvinyl)-D-glucosamine + NADH + H+ (R03191, EC 1.3.1.98). Catalysed by UDP-N-acetylmuramate dehydrogenase: murB (DS731_02775). Alternatively: UDP-N-acetylmuramate + NADP+ <=> UDP-N-acetyl-3-(1-carboxyvinyl)-D-glucosamine + NADPH + H+ (R03192, EC 1.3.1.98). Catalysed by UDP-N-acetylmuramate dehydrogenase: murB.

## Reaction sequence 2
(1) alpha-D-Glucose => alpha-D-Glucose 6-phosphate. ATP + alpha-D-Glucose <=> ADP + alpha-D-Glucose 6-phosphate (R01786, EC 2.7.1.2). Catalysed by glucokinase: DS731_09570.
(2) alpha-D-Glucose 6-phosphate <=> D-Glucose 1-phosphate. D-Glucose 1-phosphate <=> alpha-D-Glucose 6-phosphate (R00959, EC 5.4.2.2). Catalysed by phosphoglucomutase: DS731_13105.
(3) D-Glucose 1-phosphate <=> UDP-glucose. UTP + D-Glucose 1-phosphate <=> Diphosphate + UDP-glucose (R00289, EC 2.7.7.9). Catalysed by UTP--glucose-1-phosphate uridylyltransferase: galU (DS731_06005).

## Reaction sequence 3
(1) alpha-D-Galactose => alpha-D-Galactose 1-phosphate. ATP + alpha-D-Galactose <=> ADP + alpha-D-Galactose 1-phosphate (R01092, EC 2.7.1.6). Catalysed by galactokinase: galK (DS731_19640).
(2) alpha-D-Galactose 1-phosphate <=> UDP-alpha-D-galactose. UDP-glucose + alpha-D-Galactose 1-phosphate <=> D-Glucose 1-phosphate + UDP-alpha-D-galactose (R00955, EC 2.7.7.12). Catalysed by UDPglucose--hexose-1-phosphate uridylyltransferase: DS731_19645.

## Reaction sequence 4
(1) UDP-glucose => UDP-glucuronate. UDP-glucose + H2O + 2 NAD+ <=> UDP-glucuronate + 2 NADH + 2 H+ (R00286, EC 1.1.1.22). Catalysed by UDPglucose 6-dehydrogenase: DS731_02740.
(2) UDP-glucuronate <=> UDP-D-galacturonate (R01385, EC 5.1.3.6). Catalysed by UDP-glucuronate 4-epimerase: DS731_14825.

## Reaction sequence 5
(1) UDP-glucose <=> UDP-alpha-D-galactose (R00291, EC 5.1.3.2). Catalysed by UDP-glucose 4-epimerase: galE (DS731_05950), galE (DS731_19610).
(2) UDP-alpha-D-galactose <=> UDP-alpha-D-galactofuranose (R00505, EC 5.4.99.9). Catalysed by UDP-galactopyranose mutase: glf (DS731_20175).

## Reaction sequence 6 (genes listed for only part of it)
(1) D-Mannose => D-Mannose 6-phosphate. Reaction R01326. No gene is listed for this step.
(2) D-Mannose 6-phosphate <=> D-Mannose 1-phosphate (R01818, EC 5.4.2.8). Catalysed by phosphomannomutase: DS731_10400.
(3) D-Mannose 1-phosphate <=> GDP-mannose. GTP + D-Mannose 1-phosphate <=> Diphosphate + GDP-mannose (R00885, EC 2.7.7.13). Catalysed by mannose-1-phosphate guanylyltransferase: DS731_06500; mannose-1-phosphate guanylyltransferase: DS731_10395.

## Further reactions
  1,6-Anhydro-N-acetyl-beta-muramate => N-Acetylmuramic acid 6-phosphate. ATP + 1,6-Anhydro-N-acetyl-beta-muramate + H2O <=> ADP + N-Acetylmuramic acid 6-phosphate (R12755, EC 2.7.1.170). Catalysed by anhydro-N-acetylmuramic acid kinase: DS731_20115.
  N-Acetyl-D-glucosamine 6-phosphate => D-Glucosamine 6-phosphate. N-Acetyl-D-glucosamine 6-phosphate + H2O <=> D-Glucosamine 6-phosphate + Acetate (R02059, EC 3.5.1.25). Catalysed by N-acetylglucosamine-6-phosphate deacetylase: nagA (DS731_01605).
  N-Acetyl-D-glucosamine => N-Acetyl-D-glucosamine 6-phosphate. Protein N(pi)-phospho-L-histidine + N-Acetyl-D-glucosamine <=> Protein histidine + N-Acetyl-D-glucosamine 6-phosphate (R05199, EC 2.7.1.193). Catalysed by sugar PTS system EIIA component: DS731_12935.
  D-Glucosamine => D-Glucosamine 6-phosphate. ATP + D-Glucosamine <=> ADP + D-Glucosamine 6-phosphate (R01961, EC 2.7.1.8). Catalysed by glucosamine kinase: DS731_01615, DS731_18305.
  Chitobiose => N-Acetyl-D-glucosamine. Chitobiose + H2O <=> 2 N-Acetyl-D-glucosamine (R00022, EC 3.2.1.52). Catalysed by beta-N-acetylhexosaminidase: DS731_20110.
  N-Acetylmuramic acid 6-phosphate <=> N-Acetyl-D-glucosamine 6-phosphate. (R)-Lactate + N-Acetyl-D-glucosamine 6-phosphate <=> N-Acetylmuramic acid 6-phosphate + H2O (R08555, EC 4.2.1.126). Catalysed by N-acetylmuramic acid 6-phosphate etherase: murQ (DS731_18330).
  N-Acetylmuramate => N-Acetylmuramic acid 6-phosphate. N-Acetylmuramate + Protein N(pi)-phospho-L-histidine <=> N-Acetylmuramic acid 6-phosphate + Protein histidine (R08559, EC 2.7.1.192). Catalysed by sugar PTS system EIIA component: DS731_12935.
  alpha-D-Glucose 6-phosphate <=> beta-D-Fructose 6-phosphate (R02740, EC 5.3.1.9). Catalysed by glucose-6-phosphate isomerase: DS731_15890.
  alpha-D-Glucose 6-phosphate <=> D-Fructose 6-phosphate (R13199, EC 5.3.1.9). Catalysed by glucose-6-phosphate isomerase: DS731_15890.
  D-Glucose 1-phosphate <=> ADP-glucose. ATP + D-Glucose 1-phosphate <=> Diphosphate + ADP-glucose (R00948, EC 2.7.7.27). Catalysed by glucose-1-phosphate adenylyltransferase: glgC (DS731_12200).
  1,4-beta-D-Xylan => D-Xylose. D-Xylose + 1,4-beta-D-Xylan <=> 1,4-beta-D-Xylan + H2O (R01433, EC 3.2.1.37). Catalysed by xylan 1,4-beta-xylosidase: DS731_01490, DS731_01095.
  UDP-L-arabinose <=> UDP-L-arabinofuranose (R09009, EC 5.4.99.9). Catalysed by UDP-galactopyranose mutase: glf.
  Arabinan => L-Arabinose. Arabinan + H2O <=> Arabinan + L-Arabinose (R01762, EC 3.2.1.55). Catalysed by alpha-L-arabinofuranosidase: DS731_20445.
  D-Fructose => D-Fructose 6-phosphate. ATP + D-Fructose <=> ADP + D-Fructose 6-phosphate (R00760, EC 2.7.1.4). Catalysed by fructokinase: DS731_18165, DS731_17045.
  D-Glucose => alpha-D-Glucose 6-phosphate. Protein N(pi)-phospho-L-histidine + D-Glucose <=> Protein histidine + alpha-D-Glucose 6-phosphate (R02738, EC 2.7.1.199). Catalysed by sugar PTS system EIIA component: DS731_12935.

## Other genes on the map
  pseB (DS731_06365): UDP-N-acetylglucosamine 4,6-dehydratase (inverting) [K15894; EC 4.2.1.115]
  pseG (DS731_06390): UDP-2,4-diacetamido-2,4, 6-trideoxy-beta-L-altropyranose hydrolase [K15897; EC 3.6.1.57]
  pseF (DS731_06375): pseudaminic acid cytidylyltransferase [K15899; EC 2.7.7.81]

The pathway described above: Amino sugar and nucleotide sugar metabolism - Alteromonas sp. RKMC-009
KEGG pathway alr00520
Class: Metabolism > Glycan biosynthesis and metabolism

## Modules complete in this genome
  UDP-Glc biosynthesis, Glc => UDP-Glc (M00549)
  UDP-Gal biosynthesis, Gal => UDP-Gal (M00554)
  UDP-GlcNAc biosynthesis, prokaryotes, Fru-6P => UDP-GlcNAc (M00909)
  UDP-MurNAc biosynthesis, Fru-6P => UDP-MurNAc (M00995)
  UDP-GlcA/GalA biosynthesis, UDP-Glc => UDP-GlcA => UDP-GalA (M00999)
  UDP-Galf biosynthesis, UDP-Glc => UDP-Galf (M01004)
